ABC transporters - Microbulbifer sp. SH-1
KEGG pathway micl02010
Organism: Microbulbifer sp. SH-1 (Prokaryotes > Bacteria > other Gammaproteobacteria > Microbulbifer)
Derived from the reference map by orthology, which does not show that the pathway is active here.
Only part of this genome's gene assignments is listed here.
Class: Environmental Information Processing > Membrane transport

Interactions and regulation (reference wiring, genes placed by orthology)
  Orthophosphate is linked to the complex of pstA + pstC (relation type not given).
  Nitrate/Nitrite/Cyanate is linked to GNX18_07620 [nrtA] (relation type not given).
  Lipopolysaccharide is linked to the complex of lptB + lptG + lptF (relation type not given).
  Heme is linked to ccmB (relation type not given).
  Maltose/Maltodextrin is linked to ugpC (relation type not given).
  Galactose oligosaccharide/Cyclomaltodextrin/Maltodextrin is linked to ugpC (relation type not given).
  Melibiose/Raffinose/Isomaltotriose is linked to ugpC (relation type not given).
  Mannitol/D-Sorbitol is linked to ugpC (relation type not given).
  Urea is linked to the complex of urtE + urtD + urtC + urtB + urtA (relation type not given).
  Sucrose/Maltose/alpha,alpha-Trehalose is linked to ugpC (relation type not given).
  Cellobiose is linked to ugpC (relation type not given).
  alpha-1,5-L-Arabinobiose/alpha-1,5-L-Arabinotriose/alpha-1,5-L-Arabinotetraose is linked to ugpC (relation type not given).
  Chitobiose is linked to ugpC (relation type not given).
  D-Glucose/D-Mannose is linked to ugpC (relation type not given).
  Zinc cation is linked to znuC (relation type not given).

Genes
  pstC (GNX18_14150): phosphate transport system permease protein [K02037]
  pstA (GNX18_14155): phosphate transport system permease protein [K02038]
  ccmB (GNX18_06615): heme exporter protein B [K02194]
  lptB (GNX18_00205): lipopolysaccharide export system ATP-binding protein [K06861; EC 7.5.2.5]
  lptF (GNX18_07940): lipopolysaccharide export system permease protein [K07091]
  ftsE (GNX18_14400): cell division transport system ATP-binding protein [K09812]
  znuC (GNX18_13475): zinc transport system ATP-binding protein [K09817; EC 7.2.2.20]
  ugpC (GNX18_11110): multiple sugar transport system ATP-binding protein [K10112; EC 7.5.2.-]
  lptG (GNX18_07935): lipopolysaccharide export system permease protein [K11720]
  urtA (GNX18_17065): urea transport system substrate-binding protein [K11959]
  urtB (GNX18_17070): urea transport system permease protein [K11960]
  urtC (GNX18_17075): urea transport system permease protein [K11961]
  urtD (GNX18_17080): urea transport system ATP-binding protein [K11962]
  urtE (GNX18_17085): urea transport system ATP-binding protein [K11963]
  GNX18_07620: nitrate ABC transporter substrate-binding protein [K15576]
  GNX18_07820: ATP-binding cassette domain-containing protein [K24821]
